Microbacterium_sp__Leaf347_SEED_model (roschlec/phdproject): Vitamin B6 metabolism
Organism: Microbacterium sp. Leaf347
9 reactions and 10 genes.
The model file names no subsystems; reactions are grouped by the subsystem or pathway that their identifiers have in BiGG, VMH, KEGG or MetaCyc, so a group may be only a fragment of its pathway.

1. D-erythrose 4-phosphate:NAD+ oxidoreductase (rxn01331_c0), EC 1.2.1.72
   H2O + NAD + D-Erythrose4-phosphate -> NADH + 2 H+ + 4-Phosphoerythronate  (cytosol_0)
   Genes: fig|1736347.4.peg.2675

2. ATP:pyridoxal 5'-phosphotransferase (rxn00124_c0), EC 2.7.1.35
   ATP + Pyridoxal <-> ADP + Pyridoxal phosphate + H+  (cytosol_0)
   Genes: fig|1736347.4.peg.139 or (fig|1736347.4.peg.1962 or fig|1736347.4.peg.1642)

3. O-Phospho-4-hydroxy-L-threonine phospho-lyase (adding water) (rxn03446_c0), EC 4.2.3.1
   H2O + 4-(Phosphonooxy)-threonine -> Phosphate + 4-Hydroxy-L-threonine  (cytosol_0)
   Genes: fig|1736347.4.peg.1963

4. ATP pyridoxine 5 phosphotransferase (rxn01396_c0), EC 2.7.1.-, 2.7.1.35
   ATP + Pyridoxol <-> ADP + H+ + Pyridoxine phosphate  (cytosol_0)
   Genes: fig|1736347.4.peg.139 or (fig|1736347.4.peg.1642 or fig|1736347.4.peg.1962)

5. Pyridoxine 5-phosphate:oxygen oxidoreductase (deaminating) (rxn00209_c0), EC 1.4.3.5
   O2 + Pyridoxine phosphate -> Pyridoxal phosphate + H2O2  (cytosol_0)
   Genes: fig|1736347.4.peg.2708 or fig|1736347.4.peg.2472

6. ATP:pyridoxal 5'-phosphotransferase (rxn01807_c0), EC 2.7.1.35
   ATP + PM <-> ADP + H+ + Pyridoxamine phosphate  (cytosol_0)
   Genes: fig|1736347.4.peg.139 or (fig|1736347.4.peg.1642 or fig|1736347.4.peg.1962)

7. Pyridoxamine-5'-phosphate:oxygen oxidoreductase (deaminating) (rxn00208_c0), EC 1.4.3.5
   H2O + O2 + Pyridoxamine phosphate -> NH3 + Pyridoxal phosphate + H2O2  (cytosol_0)
   Genes: fig|1736347.4.peg.2708 or fig|1736347.4.peg.2472

8. Pyridoxal 5 phosphate synthase (rxn05144_c0)
   L-Glutamine + Glyceraldehyde3-phosphate + D-Ribulose5-phosphate -> 3 H2O + Phosphate + Pyridoxal phosphate + L-Glutamate + H+  (cytosol_0)
   Genes: fig|1736347.4.peg.136 or fig|1736347.4.peg.137

9. O-Phospho-4-hydroxy-L-threonine:2-oxoglutarate aminotransferase (rxn03445_c0), EC 2.6.1.52
   2-Oxoglutarate + 4-(Phosphonooxy)-threonine <-> L-Glutamate + 2-Oxo-3-hydroxy-4-phosphobutanoate  (cytosol_0)
   Genes: fig|1736347.4.peg.1347